One subsystem of 2702.424 (emmamglass/bacterialvaginosis_interactions), a genome-scale metabolic model of Gardnerella vaginalis: 17 reactions and 15 genes.
The model file names no subsystems; reactions are grouped by the subsystem or pathway that their identifiers have in BiGG, VMH, KEGG or MetaCyc, so a group may be only a fragment of its pathway.
Identifiers like gva:HMPREF0424_0569 are KEGG genes, often of other species, which seem to stand in for this genome's matching genes.

1. L-Serine hydro-lyase (deaminating), EC 4.3.1.17
   L-Serine <=> Dehydroalanine + H2O  (cytosol)
   Genes: gva:HMPREF0424_0569

2. Serine Acetyltransferase, EC 2.3.1.30
   Acetyl-CoA + L-Serine <=> CoA + O-Acetyl-L-serine  (cytosol)
   Genes: gvh:HMPREF9231_0552 or mpl:Mpal_1220

3. Cysteine Synthase, EC 2.5.1.47, 2.5.1.65
   H2S + O-Acetyl-L-serine => Acetate + L-Cysteine  (cytosol)
   Genes: gva:HMPREF0424_0549 or pfla:Pflav_073950

4. CGT, EC 2.6.1.1, 2.6.1.3
   Mercaptopyruvate + L-Glutamate <=> 2-Oxoglutarate + L-Cysteine  (cytosol)
   Genes: gva:HMPREF0424_1220

5. L-Cysteate:2-oxoglutarate aminotransferase, EC 2.6.1.1
   L-Cysteate + 2-Oxoglutarate <=> 3-Sulfopyruvate + L-Glutamate  (cytosol)
   Genes: gva:HMPREF0424_1220

6. 3-Sulfino-L-Alanine:2-Oxoglutarate Aminotransferase, EC 2.6.1.1
   3-Sulfinoalanine + 2-Oxoglutarate <=> 3-Sulfinopyruvate + L-Glutamate  (cytosol)
   Genes: gva:HMPREF0424_1220

7. (R)-2-hydroxyacid:NAD+ oxidoreductase, EC 1.1.1.272, 1.1.1.337
   (2R)-3-Sulfolactate + NAD <=> NADH + H+ + 3-Sulfopyruvate  (cytosol)
   Genes: gva:HMPREF0424_0584

8. 3-Mercaptolactate:NAD+ oxidoreductase, EC 1.1.1.27
   3-Mercaptolactate + NAD <=> NADH + H+ + Mercaptopyruvate  (cytosol)
   Genes: gva:HMPREF0424_0663

9. S-(5-deoxy-D-ribos-5-yl)-L-homocysteine homocysteine-lyase[(4S)-4,5-dihydroxypentan-2,3-dione-forming], EC 4.4.1.21
   S-Ribosylhomocysteine => N-(3-Oxododecanoyl)homoserine lactone + Homocysteine  (cytosol)
   Genes: gva:HMPREF0424_1054

10. 5-Methyltetrahydropteroyltriglutamate---Homocysteine S-Methyltransferase, EC 2.1.1.14
   5-Methyltetrahydropteroyltri-L-glutamate + Homocysteine => Tetrahydropteroyltri-L-glutamate + L-Methionine  (cytosol)
   Genes: gva:HMPREF0424_0934

11. Methionine Adenosyltransferase, EC 2.5.1.6
   H2O + ATP + L-Methionine => Phosphate + PPi + S-Adenosyl-L-methionine + H+  (cytosol)
   Genes: gva:HMPREF0424_0913

12. DNA (cytosine-5-)-methyltransferase, EC 2.1.1.37
   DNA cytosine + S-Adenosyl-L-methionine <=> DNA 5-methylcytosine + S-Adenosyl-homocysteine + H+  (cytosol)
   Genes: dsw:QR90_05065

13. S-Adenosyl-L-homocysteine homocysteinylribohydrolase, EC 3.2.2.9
   H2O + S-Adenosyl-homocysteine <=> S-Ribosylhomocysteine + Adenine  (cytosol)
   Genes: gva:HMPREF0424_0220

14. 5'-methylthioadenosine nucleosidase, EC 3.2.2.16, 3.2.2.9
   H2O + 5-Methylthioadenosine <=> 5-Methylthio-D-ribose + Adenine  (cytosol)
   Genes: gva:HMPREF0424_0220

15. 5-Methyltetrahydrofolate:L-homocysteine S-methyltransferase, EC 2.1.1.13
   Homocysteine + 5-Methyltetrahydrofolate <=> L-Methionine + Tetrahydrofolate  (cytosol)
   Genes: daa:AKL17_2636

16. Putrescine Aminopropyltransferase, EC 2.5.1.16
   S-Adenosylmethioninamine + Putrescine <=> 5-Methylthioadenosine + Spermidine + H+  (cytosol)
   Genes: dat:HRM2_06250

17. S-Adenosylmethioninamine:Spermidine 3-Aminopropyltransferase, EC 2.5.1.16, 2.5.1.22
   Spermine + H+ + 5-Methylthioadenosine <=> Spermidine + S-Adenosylmethioninamine  (cytosol)
   Genes: dat:HRM2_06250

Genes: gva:HMPREF0424_0569, gvh:HMPREF9231_0552, mpl:Mpal_1220, gva:HMPREF0424_1054, gva:HMPREF0424_0549, pfla:Pflav_073950, gva:HMPREF0424_1220, gva:HMPREF0424_0663, gva:HMPREF0424_0934, gva:HMPREF0424_0913, dat:HRM2_06250, dsw:QR90_05065, daa:AKL17_2636, gva:HMPREF0424_0220, gva:HMPREF0424_0584

Subsystem: Cysteine and methionine metabolism